A KEGG organism pathway
Organism: Acinetobacter sp. C32I
Projected from a reference pathway through KEGG orthologs, so not all of it need apply to this organism.
Only part of this genome's gene assignments is listed here.

[Reactions]
- 4-Chlorocatechol => 3-Chloro-cis,cis-muconate. 4-Chlorocatechol + Oxygen <=> 3-Chloro-cis,cis-muconate (R04258, EC 1.13.11.1). Catalysed by catechol 1,2-dioxygenase: catA (NDN13_08965).
- Tetrachlorocatechol => Tetrachloro-cis,cis-muconate. Tetrachlorocatechol + Oxygen <=> Tetrachloro-cis,cis-muconate (R09134, EC 1.13.11.1). Catalysed by catechol 1,2-dioxygenase: catA.

Name of this pathway: Chlorocyclohexane and chlorobenzene degradation - Acinetobacter sp. C32I
KEGG pathway accx00361
Class: Metabolism > Xenobiotics biodegradation and metabolism
